Organism: Bos taurus
Category: Metabolite Pathway / Metabolic
Propagated by homology from SMP0034159

## Reactions among these elements
1. Dihydroxyacetone phosphate + NADH => Glycerol 3-phosphate + NAD; catalysed by Glycerol-3-phosphate dehydrogenase [NAD(+)], cytoplasmic (GPD1)
2. Eicosanoyl-CoA + Glycerol 3-phosphate => Coenzyme A + LysoPA(20:0/0:0); catalysed by Glycerol-3-phosphate acyltransferase (GNPAT)
3. LysoPA(20:0/0:0) + Isopentadecanoyl-CoA => Coenzyme A + PA(20:0/i-15:0); catalysed by 1-Acyl-sn-glycerol-3-phosphate acyltransferase (AGPAT1)
4. PA(20:0/i-15:0) + Water => DG(20:0/i-15:0/0:0) + Phosphate; catalysed by Phosphatidate phosphatase
5. DG(20:0/i-15:0/0:0) + Tridecanoyl-CoA => TG(20:0/i-15:0/13:0) + Coenzyme A; catalysed by Diacylglycerol O-acyltransferase

## Proteins
Glycerol-3-phosphate dehydrogenase [NAD(+)], cytoplasmic (GPD1, Q5EA88)

## Metabolites
Coenzyme A; DG(20:0/i-15:0/0:0); Dihydroxyacetone phosphate; Eicosanoyl-CoA; Glycerol 3-phosphate; Hydrogen Ion; Isopentadecanoyl-CoA; LysoPA(20:0/0:0); NAD; NADH; PA(20:0/i-15:0); Phosphate; TG(20:0/i-15:0/13:0); Tridecanoyl-CoA; Water

## Summary
A triglyceride (TG, triacylglycerol, TAG, or triacylglyceride) is an ester derived from glycerol and three fatty acids. Triglycerides are the main constituents of body fat in humans and other animals, as well as vegetable fat. They are also present in the blood to enable the bidirectional transference of adipose fat and blood glucose from the liver, and are a major component of human skin oils. (Wikipedia) De novo biosynthesis of triglycerides is also known as the phosphatidic acid pathway, and it is mainly associated with the liver and adipose tissue. All membrane-localized enzymes are coloured dark green in the image. First, dihydroxyacetone phosphate (or glycerone phosphate) from glycolysis is used by the cytosolic enzyme glycerol-3-phosphate dehydrogenase [NAD(+)] to synthesize sn-glycerol 3-phosphate. Second, the mitochondrial outer membrane enzyme glycerol-3-phosphate acyltransferase esterifies an acyl-group to the sn-1 position of sn-glycerol 3-phosphate to form 1-acyl-sn-glycerol 3-phosphate (lysophosphatidic acid or LPA). The next three steps are localized to the endoplasmic reticulum membrane. The enzyme 1-acyl-sn-glycerol-3-phosphate acyltransferase converts LPA into phosphatidic acid (1,2-diacyl-sn-glycerol 3-phosphate) by esterifying an acyl-group to the sn-2 position of the glycerol backbone. Next, magnesium-dependent phosphatidate phosphatase catalyzes the conversion of phosphatidic acid into diacylglycerol. Last, the enzyme diacylglycerol O-acyltransferase synthesizes triacylglycerol from diacylglycerol and a fatty acyl-CoA.

## References
PMID 16305752, PMID 16276094, PMID 11860120, PMID 19393038, PMID 11827942, PMID 12077321

Pathway: De Novo Triacylglycerol Biosynthesis TG(20:0/i-15:0/13:0) (SMP0159881)